PnecC-FNE-F8 (celawson87/reverseEcology): Phenylalanine, tyrosine and tryptophan biosynthesis
Organism: an organism or community that the file does not name
18 reactions and 18 genes.
The model file names no subsystems; reactions are grouped by the subsystem or pathway that their identifiers have in BiGG, VMH, KEGG or MetaCyc, so a group may be only a fragment of its pathway.

1. Phosphoenolpyruvate:D-erythrose-4-phosphate, EC 2.5.1.54, 4.1.2.15
   H2O + Phosphoenolpyruvate + D-Erythrose4-phosphate → Phosphate + H+ + DAHP  (cytosol)
   Genes: unknown gene and PnecC-FNE-F8_CDS_4616 and unknown gene

2. 2-Dehydro-3-deoxy-D-arabino-heptonate 7-phosphate phosphate-lyase, EC 4.2.3.4
   DAHP → Phosphate + H+ + 5-Dehydroquinate  (cytosol)
   Genes: PnecC-FNE-F8_CDS_3855 or PnecC-FNE-F8_CDS_3163

3. 3-Dehydroquinate hydro-lyase, EC 4.2.1.10
   5-Dehydroquinate → H2O + 3-Dehydroshikimate  (cytosol)
   Genes: PnecC-FNE-F8_CDS_2792

4. Shikimate:NADP+ 5-oxidoreductase, EC 1.1.1.25, 1.1.1.282
   NADP + Shikimate ⇌ NADPH + H+ + 3-Dehydroshikimate  (cytosol)
   Genes: PnecC-FNE-F8_CDS_2798

5. L-Aspartate:2-oxoglutarate aminotransferase, EC 2.6.1.57, 2.6.1.78
   Oxaloacetate + Pretyrosine ⇌ L-Aspartate + Prephenate  (cytosol)
   Genes: PnecC-FNE-F8_CDS_4402

6. Prephenate hydro-lyase (decarboxylating), EC 4.2.1.51, 4.2.1.91
   H+ + Prephenate → H2O + CO2 + Phenylpyruvate  (cytosol)
   Genes: PnecC-FNE-F8_CDS_4403

7. Prephenate:NADP+ oxidoreductase(decarboxylating), EC 1.3.1.13
   NADP + Prephenate → NADPH + CO2 + p-hydroxyphenylpyruvate  (cytosol)
   Genes: PnecC-FNE-F8_CDS_4401

8. Prephenate:NAD+ oxidoreductase(decarboxylating), EC 1.3.1.12
   NAD + Prephenate → NADH + CO2 + p-hydroxyphenylpyruvate  (cytosol)
   Genes: PnecC-FNE-F8_CDS_4401

9. ATP:shikimate 3-phosphotransferase, EC 2.7.1.71
   ATP + Shikimate ⇌ ADP + 3-phosphoshikimate  (cytosol)
   Genes: PnecC-FNE-F8_CDS_3162

10. Phosphoenolpyruvate:3-phosphoshikimate, EC 2.5.1.19
   Phosphoenolpyruvate + 3-phosphoshikimate ⇌ Phosphate + H+ + 5-O--1-Carboxyvinyl-3-phosphoshikimate  (cytosol)
   Genes: PnecC-FNE-F8_CDS_4400

11. 5-O-(1-Carboxyvinyl)-3-phosphoshikimate phosphate-lyase, EC 4.2.3.5
   5-O--1-Carboxyvinyl-3-phosphoshikimate → Phosphate + H+ + Chorismate  (cytosol)
   Genes: PnecC-FNE-F8_CDS_4755

12. Chorismate pyruvate-lyase (amino-accepting), EC 4.1.3.27
   NH3 + Chorismate → H2O + Pyruvate + H+ + Anthranilate  (cytosol)
   Genes: PnecC-FNE-F8_CDS_3066 and PnecC-FNE-F8_CDS_3065

13. N-(5-Phospho-D-ribosyl)anthranilate:pyrophosphate, EC 2.4.2.18
   Anthranilate + PRPP → PPi + N-5-phosphoribosyl-anthranilate  (cytosol)
   Genes: PnecC-FNE-F8_CDS_3067

14. N-(5-Phospho-beta-D-ribosyl)anthranilate ketol-isomerase, EC 5.3.1.24
   N-5-phosphoribosyl-anthranilate ⇌ 1-(2-carboxyphenylamino)-1-deoxyribulose 5-phosphate  (cytosol)
   Genes: PnecC-FNE-F8_CDS_2465

15. 1-(2-Carboxyphenylamino)-1-deoxy-D-ribulose-5-phosphate, EC 4.1.1.48
   H+ + 1-(2-carboxyphenylamino)-1-deoxyribulose 5-phosphate → H2O + CO2 + Indoleglycerol phosphate  (cytosol)
   Genes: PnecC-FNE-F8_CDS_3068

16. (1S,2R)-1-C-(indol-3-yl)glycerol 3-phosphate, EC 4.1.2.8, 4.2.1.20
   Indoleglycerol phosphate ⇌ Glyceraldehyde3-phosphate + indol  (cytosol)
   Genes: PnecC-FNE-F8_CDS_2463 and PnecC-FNE-F8_CDS_2464

17. L-Serine hydro-lyase (adding indoleglycerol-phosphate), EC 4.2.1.122, 4.2.1.20
   L-Serine + indol → H2O + L-Tryptophan  (cytosol)
   Genes: PnecC-FNE-F8_CDS_2463 and PnecC-FNE-F8_CDS_2464

18. Chorismate pyruvate-lyase (amino-accepting), EC 4.1.3.27
   L-Glutamine + Chorismate → Pyruvate + L-Glutamate + H+ + Anthranilate  (cytosol)
   Genes: PnecC-FNE-F8_CDS_3066 and PnecC-FNE-F8_CDS_3065